De Novo Triacylglycerol Biosynthesis TG(i-19:0/i-22:0/17:0) (SMP0107270, PW108311)

Organism: Rattus norvegicus
Category: Metabolic

Description:
A triglyceride (TG, triacylglycerol, TAG, or triacylglyceride) is an ester derived from glycerol and three fatty acids. Triglycerides are the main constituents of body fat in humans and other animals, as well as vegetable fat. They are also present in the blood to enable the bidirectional transference of adipose fat and blood glucose from the liver, and are a major component of human skin oils (Wikipedia). De novo biosynthesis of triglycerides is also known as the phosphatidic acid pathway, and it is mainly associated with the liver and adipose tissue. All membrane-localized enzymes are coloured dark green in the image. First, dihydroxyacetone phosphate (or glycerone phosphate) from glycolysis is used by the cytosolic enzyme glycerol-3-phosphate dehydrogenase [NAD(+)] to synthesize sn-glycerol 3-phosphate. Second, the mitochondrial outer membrane enzyme glycerol-3-phosphate acyltransferase esterifies an acyl-group to the sn-1 position of sn-glycerol 3-phosphate to form 1-acyl-sn-glycerol 3-phosphate (lysophosphatidic acid or LPA). The next three steps are localized to the endoplasmic reticulum membrane. The enzyme 1-acyl-sn-glycerol-3-phosphate acyltransferase converts LPA into phosphatidic acid (1,2-diacyl-sn-glycerol 3-phosphate) by esterifying an acyl-group to the sn-2 position of the glycerol backbone. Next, magnesium-dependent phosphatidate phosphatase catalyzes the conversion of phosphatidic acid into diacylglycerol. Last, the enzyme diacylglycerol O-acyltransferase synthesizes triacylglycerol from diacylglycerol and a fatty acyl-CoA.

Proteins:
Glycerol-3-phosphate dehydrogenase [NAD(+)] (Gpd1l, D3ZAP9); Glycerol-3-phosphate acyltransferase 2, mitochondrial (Gpat2, D3ZI76); 1-acylglycerol-3-phosphate O-acyltransferase 1; Lipin 2; Diacylglycerol O-acyltransferase 1 (Dgat1, Q9ERM3)

Metabolites:
Coenzyme A; DG(i-19:0/i-22:0/0:0); Dihydroxyacetone phosphate; Glycerol 3-phosphate; Heptadecanoyl-CoA; Hydrogen Ion; Isodocosanoyl-CoA; Isononadecanoyl-CoA; LPA(i-19:0/0:0); NAD; NADH; PA(i-19:0/i-22:0); Phosphate; TG(i-19:0/i-22:0/17:0); Water

Reactions and transport:
1. NADH + Dihydroxyacetone phosphate + Hydrogen Ion => NAD + Glycerol 3-phosphate; enzyme: Glycerol-3-phosphate dehydrogenase [NAD(+)], cytoplasmic (Gpd1l)
2. Isononadecanoyl-CoA + Glycerol 3-phosphate => Coenzyme A + LPA(i-19:0/0:0); enzyme: Glycerol-3-phosphate acyltransferase 2, mitochondrial (Gpat2)
3. Transport: LPA(i-19:0/0:0) [Mitochondrial Outer Membrane] => LPA(i-19:0/0:0) [Endoplasmic Reticulum Membrane]
4. LPA(i-19:0/0:0) + Isodocosanoyl-CoA => Coenzyme A + PA(i-19:0/i-22:0); enzyme: 1-acylglycerol-3-phosphate O-acyltransferase 1
5. Water + PA(i-19:0/i-22:0) => DG(i-19:0/i-22:0/0:0) + Phosphate; enzyme: Lipin 2
6. DG(i-19:0/i-22:0/0:0) + Heptadecanoyl-CoA => Coenzyme A + TG(i-19:0/i-22:0/17:0); enzyme: Diacylglycerol O-acyltransferase (Dgat1)

Linked pathways:
Glycolysis via Dihydroxyacetone phosphate